One subsystem of Metamodel_130_non_blocked (migp11/consistency-analysis), a genome-scale metabolic model of an organism or community that the file does not name: 6 reactions.
The model file names no subsystems; reactions are grouped by the subsystem or pathway that their identifiers have in BiGG, VMH, KEGG or MetaCyc, so a group may be only a fragment of its pathway.

- Phosphate + D-fructose-6-phosphate + H+ <-> H2O + D-Erythrose4-phosphate + Acetylphosphate in the cytosol. D-Fructose-6-phosphate D-erythrose-4-phosphate-lyase (EC 4.1.2.22), no gene assigned.
- D-fructose-6-phosphate + Glyceraldehyde3-phosphate <-> D-Xylulose5-phosphate + D-Erythrose4-phosphate in the cytosol. D-Fructose 6-phosphate:D-glyceraldehyde-3-phosphate glycolaldehyde (EC 2.2.1.1), no gene assigned.
- Sedoheptulose 1,7-bisphosphate <-> D-Erythrose4-phosphate + Glycerone-phosphate in the cytosol. Sedoheptulose 1,7-bisphosphate D-glyceraldehyde-3-phosphate-lyase (EC 4.1.2.-, 4.1.2.13), no gene assigned.
- D-Ribulose5-phosphate + ATP <-> ADP + D-Ribulose 1,5-bisphosphate in the cytosol. ATP:D-ribulose-5-phosphate 1-phosphotransferase (EC 2.7.1.19), no gene assigned.
- D-Ribulose 1,5-bisphosphate + H2O + CO2 <-> 2 DL-Glycerate 3-phosphate + 2 H+ in the cytosol. D-Ribulose 1,5-bisphosphate carboxy-lyase (dimerizing) (EC 4.1.1.39), no gene assigned.
- H2O + Sedoheptulose 1,7-bisphosphate -> Phosphate + Sedoheptulose7-phosphate + H+ in the cytosol. Sedoheptulose 1,7-bisphosphate 1-phosphohydrolase (EC 3.1.3.11, 3.1.3.37), no gene assigned.

Subsystem: Carbon fixation in photosynthetic organisms